AGORA2 Blautia producta DSM 2950: Butanoate metabolism
Organism: Blautia producta DSM 2950
7 reactions and 6 genes.

reaction | equation | compartment | EC | gene rule | PMID
3-hydroxybutyryl-CoA dehydratase | 4-Hydroxybutyryl-CoA ⇌ 3-Butenoyl-CoA + Water | cytosol | 4.2.1.55 | g.29565.CDS.1379 | -
Vinylacetyl-CoA delta3-delta2-isomerase | 3-Butenoyl-CoA ⇌ crotonoyl-CoA(4-) | cytosol | 5.3.3.3 | g.29565.CDS.1379 | -
acyl-CoA dehydrogenase (butanoyl-CoA) | crotonoyl-CoA(4-) + proton + Nicotinamide adenine dinucleotide - reduced ⇌ Butanoyl-CoA + Nicotinamide adenine dinucleotide | cytosol | 1.3.8.1 | g.29565.CDS.1393 | -
R R butanediol dehydrogenase | R R 2 3 Butanediol + Nicotinamide adenine dinucleotide ⇌ (R)-Acetoin + proton + Nicotinamide adenine dinucleotide - reduced | cytosol | 1.1.1.4 | g.29565.CDS.3475 | -
Butyrate kinase, reversible | ATP + Butyrate ⇌ ADP + Butanoyl phosphate | cytosol | 2.7.2.7 | g.29565.CDS.1168 or g.29565.CDS.1589 | -
acetoacetyl-CoA reductase reversible | Acetoacetyl-CoA + proton + Nicotinamide adenine dinucleotide phosphate - reduced → (S)-3-hydroxybutanoyl-CoA(4-) + Nicotinamide adenine dinucleotide phosphate | cytosol | - | g.29565.CDS.1572 | -
(S,S)-Butane-2,3-diol:NAD+ oxidoreductase | (S,S)-2,3-Butanediol + Nicotinamide adenine dinucleotide ⇌ (S)-Acetoin + proton + Nicotinamide adenine dinucleotide - reduced | cytosol | 1.1.1.76 | g.29565.CDS.3475 | -